C_symbiosum (DriesClose/Validation-PaRMMoSaHN): N-acetylneuraminate and N-acetylmannosamine degradation II
Organism: an organism or community that the file does not name
6 reactions and 2 genes.

- N-Acetyl-D-glucosamine ⇌ N-Acetyl-D-mannosamine in the cytosol. N-acetyl-D-glucosamine 2-epimerase (EC 5.1.3.8), encoded by NOEMGP_19015. KEGG R01207; MetaNetX MNXR95247.
- Neu5Ac ⇌ Pyruvate + N-Acetyl-D-mannosamine in the cytosol. N-Acetylneuraminate pyruvate-lyase (N-acetyl-D-mannosamine-forming) (EC 4.1.3.3), encoded by NOEMGP_18080. KEGG R01811; MetaNetX MNXR95296.
- 5-acetamido-3,5-dideoxy-D-glycero-alpha-D-galacto-non-2-ulopyranosonate ⇌ Pyruvate + N-Acetyl-D-mannosamine in the cytosol. N-Acetylneuraminate pyruvate-lyase (N-acetyl-D-mannosamine-forming) (EC 4.1.3.3), encoded by NOEMGP_18080.
- 5-acetamido-3,5-dideoxy-D-glycero-beta-D-galacto-non-2-ulopyranosonate ⇌ Pyruvate + N-Acetyl-D-mannosamine in the cytosol. N-Acetylneuraminate pyruvate-lyase (N-acetyl-D-mannosamine-forming) (EC 4.1.3.3), encoded by NOEMGP_18080.
- N-Acetyl-beta-D-glucosamine ⇌ N-Acetyl-D-mannosamine in the cytosol. N-acetyl-D-glucosamine 2-epimerase (EC 5.1.3.8), encoded by NOEMGP_19015.
- N-Acyl-D-glucosamine ⇌ N-Acyl-D-mannosamine in the cytosol. N-Acyl-D-glucosamine 2-epimerase (EC 5.1.3.8), encoded by NOEMGP_19015. KEGG R02652; MetaNetX MNXR107644.

Genes: NOEMGP_19015, NOEMGP_18080